Biosynthesis of secondary metabolites - Cronobacter sakazakii ATCC BAA-894 (part 2 of 3)
KEGG pathway esa01110
Organism: Cronobacter sakazakii ATCC BAA-894 (Prokaryotes > Bacteria > Enterobacteria > Cronobacter)
Projected from a reference pathway through KEGG orthologs, so not all of it need apply to this organism.

## Trehalose biosynthesis, D-glucose-1P => trehalose (module M00565, complete in this genome)
(5) Maltodextrin <=> 1-alpha-D-[(1->4)-alpha-D-Glucosyl](n-1)-alpha-D-glucopyranoside (R01824, EC 5.4.99.15). Catalysed by (1->4)-alpha-D-glucan 1-alpha-D-glucosylmutase: ESA_pESA3p05541.
(6) 1-alpha-D-[(1->4)-alpha-D-Glucosyl](n-1)-alpha-D-glucopyranoside <=> alpha,alpha-Trehalose. 1-alpha-D-[(1->4)-alpha-D-Glucosyl](n-1)-alpha-D-glucopyranoside + H2O <=> alpha,alpha-Trehalose + Maltodextrin (R11256, EC 3.2.1.141). Catalysed by maltooligosyltrehalose trehalohydrolase: ESA_pESA3p05542.

## Pantothenate biosynthesis, valine/L-aspartate => pantothenate (module M00119, complete in this genome)
(1) L-Valine <=> 3-Methyl-2-oxobutanoic acid. Reaction R01214 (ESA_03786), as in step 5 of module M00019.
(2) 3-Methyl-2-oxobutanoic acid <=> 2-Dehydropantoate. 5,10-Methylenetetrahydrofolate + 3-Methyl-2-oxobutanoic acid + H2O <=> Tetrahydrofolate + 2-Dehydropantoate (R01226, EC 2.1.2.11). Catalysed by 3-methyl-2-oxobutanoate hydroxymethyltransferase: ESA_03200.
(3) 2-Dehydropantoate <=> (R)-Pantoate. (R)-Pantoate + NADP+ <=> 2-Dehydropantoate + NADPH + H+ (R02472, EC 1.1.1.169). Catalysed by 2-dehydropantoate 2-reductase: ESA_02877.
(4) New starting compound: L-Aspartate <=> beta-Alanine. L-Aspartate <=> beta-Alanine + CO2 (R00489, EC 4.1.1.11). Catalysed by aspartate 1-decarboxylase: ESA_03202.
(5) (R)-Pantoate + beta-Alanine <=> Pantothenate. ATP + (R)-Pantoate + beta-Alanine <=> AMP + Diphosphate + Pantothenate (R02473, EC 6.3.2.1). Catalysed by pantoate--beta-alanine ligase: ESA_03201.

## Leucine biosynthesis, 2-oxoisovalerate => 2-oxoisocaproate (module M00432, complete in this genome)
(1) 3-Methyl-2-oxobutanoic acid + Acetyl-CoA <=> alpha-Isopropylmalate. alpha-Isopropylmalate + CoA <=> Acetyl-CoA + 3-Methyl-2-oxobutanoic acid + H2O (R01213, EC 2.3.3.13). Catalysed by 2-isopropylmalate synthase: ESA_03264.
(2) alpha-Isopropylmalate <=> (2R,3S)-3-Isopropylmalate. alpha-Isopropylmalate <=> 2-Isopropylmaleate + H2O (R03968, EC 4.2.1.33). Catalysed by 3-isopropylmalate/(R)-2-methylmalate dehydratase large subunit: ESA_03266; 3-isopropylmalate/(R)-2-methylmalate dehydratase small subunit: ESA_03267. Then: (2R,3S)-3-Isopropylmalate <=> 2-Isopropylmaleate + H2O (R04001, EC 4.2.1.33). Catalysed by 3-isopropylmalate/(R)-2-methylmalate dehydratase large subunit: ESA_03266; 3-isopropylmalate/(R)-2-methylmalate dehydratase small subunit: ESA_03267.
(3) (2R,3S)-3-Isopropylmalate => 4-Methyl-2-oxopentanoate. (2R,3S)-3-Isopropylmalate + NAD+ <=> (2S)-2-Isopropyl-3-oxosuccinate + NADH + H+ (R04426, EC 1.1.1.85). Catalysed by 3-isopropylmalate dehydrogenase: ESA_03265. Then: 4-Methyl-2-oxopentanoate + CO2 <=> (2S)-2-Isopropyl-3-oxosuccinate (R01652). Non-enzymatic.

## Aerobactin biosynthesis, lysine => aerobactin (module M00918, complete in this genome)
(1) L-Lysine <=> N6-Hydroxy-L-lysine. L-Lysine + Oxygen + NADPH + H+ <=> N6-Hydroxy-L-lysine + NADP+ + H2O (R00448, EC 1.14.13.59). Catalysed by lysine N6-hydroxylase: ESA_pESA3p05550.
(2) N6-Hydroxy-L-lysine <=> N6-Acetyl-N6-hydroxy-L-lysine. Acetyl-CoA + N6-Hydroxy-L-lysine <=> CoA + N6-Acetyl-N6-hydroxy-L-lysine (R03168, EC 2.3.1.102). Catalysed by acetyl CoA:N6-hydroxylysine acetyl transferase: ESA_pESA3p05548.
(3) N6-Acetyl-N6-hydroxy-L-lysine + Citrate <=> N2-Citryl-N6-acetyl-N6-hydroxy-L-lysine. Citrate + N6-Acetyl-N6-hydroxy-L-lysine + ATP <=> N2-Citryl-N6-acetyl-N6-hydroxy-L-lysine + AMP + Diphosphate (R10090, EC 6.3.2.38). Catalysed by N2-citryl-N6-acetyl-N6-hydroxylysine synthase: ESA_pESA3p05547.
(4) N2-Citryl-N6-acetyl-N6-hydroxy-L-lysine <=> Aerobactin. N2-Citryl-N6-acetyl-N6-hydroxy-L-lysine + N6-Acetyl-N6-hydroxy-L-lysine + ATP <=> Aerobactin + AMP + Diphosphate (R10091, EC 6.3.2.39). Catalysed by aerobactin synthase: ESA_pESA3p05549.

## Zeaxanthin biosynthesis, lycopene => beta-carotene => zeaxanthin (module M01045, complete in this genome)
(1) Lycopene <=> gamma-Carotene (R05341, EC 5.5.1.19). Catalysed by lycopene beta-cyclase: ESA_00344.
(2) gamma-Carotene <=> beta-Carotene (R03824, EC 5.5.1.19). Catalysed by lycopene beta-cyclase: ESA_00344.
(3) beta-Carotene <=> beta-Cryptoxanthin. beta-Carotene + 2 Reduced ferredoxin + H+ + Oxygen <=> beta-Cryptoxanthin + 2 Oxidized ferredoxin + H2O (R07558, EC 1.14.15.24). Catalysed by beta-carotene 3-hydroxylase: ESA_00341.
(4) beta-Cryptoxanthin <=> Zeaxanthin. beta-Cryptoxanthin + 2 Reduced ferredoxin + H+ + Oxygen <=> Zeaxanthin + 2 Oxidized ferredoxin + H2O (R07559, EC 1.14.15.24). Catalysed by beta-carotene 3-hydroxylase: ESA_00341.

## Phenylalanine biosynthesis, chorismate => phenylpyruvate => phenylalanine (module M00024, complete in this genome)
(1) Chorismate <=> Prephenate (R01715, EC 5.4.99.5). Catalysed by chorismate mutase / prephenate dehydratase: ESA_00656; chorismate mutase / prephenate dehydrogenase: ESA_00654.
(2) Prephenate <=> Phenylpyruvate. Prephenate <=> Phenylpyruvate + H2O + CO2 (R01373, EC 4.2.1.51). Catalysed by chorismate mutase / prephenate dehydratase: ESA_00656.
(3) Phenylpyruvate <=> L-Phenylalanine. L-Phenylalanine + 2-Oxoglutarate <=> Phenylpyruvate + L-Glutamate (R00694, EC 2.6.1.1, 2.6.1.57, 2.6.1.9). Catalysed by aspartate aminotransferase: ESA_02414; histidinol-phosphate aminotransferase: ESA_01196; aromatic-amino-acid transaminase: ESA_00101.

## C10-C20 isoprenoid biosynthesis, bacteria (module M00364, complete in this genome)
(1) Dimethylallyl diphosphate + Isopentenyl diphosphate <=> Geranyl diphosphate. Dimethylallyl diphosphate + Isopentenyl diphosphate <=> Diphosphate + Geranyl diphosphate (R01658, EC 2.5.1.1). Catalysed by farnesyl diphosphate synthase: ESA_02881; geranylgeranyl diphosphate synthase, type II: ESA_00347.
(2) Geranyl diphosphate + Isopentenyl diphosphate <=> trans,trans-Farnesyl diphosphate. Geranyl diphosphate + Isopentenyl diphosphate <=> Diphosphate + trans,trans-Farnesyl diphosphate (R02003, EC 2.5.1.10). Catalysed by farnesyl diphosphate synthase: ESA_02881; geranylgeranyl diphosphate synthase, type II: ESA_00347.
(3) trans,trans-Farnesyl diphosphate + Isopentenyl diphosphate <=> Geranylgeranyl diphosphate. trans,trans-Farnesyl diphosphate + Isopentenyl diphosphate <=> Diphosphate + Geranylgeranyl diphosphate (R02061, EC 2.5.1.29). Catalysed by geranylgeranyl diphosphate synthase, type II: ESA_00347.

## Cysteine biosynthesis, serine => cysteine (module M00021, complete in this genome)
(1) L-Serine <=> O-Acetyl-L-serine. L-Serine + Acetyl-CoA <=> O-Acetyl-L-serine + CoA (R00586, EC 2.3.1.30). Catalysed by serine O-acetyltransferase: ESA_04120.
(2) O-Acetyl-L-serine + Hydrogen sulfide <=> L-Cysteine. O-Acetyl-L-serine + Hydrogen sulfide <=> L-Cysteine + Acetate (R00897, EC 2.5.1.47). Catalysed by cysteine synthase: ESA_00831, ESA_02848.

## Lysine biosynthesis, DAP aminotransferase pathway, aspartate => lysine (module M00527, partly present)
(1) L-Aspartate <=> 4-Phospho-L-aspartate. Reaction R00480 (ESA_00067, ESA_03335, ESA_03821), as in step 1 of module M00018.
(2) 4-Phospho-L-aspartate <=> L-Aspartate 4-semialdehyde. Reaction R02291 (ESA_04308), as in step 2 of module M00018.
(3) L-Aspartate 4-semialdehyde <=> (2S,4S)-4-Hydroxy-2,3,4,5-tetrahydrodipicolinate. L-Aspartate 4-semialdehyde + Pyruvate <=> (2S,4S)-4-Hydroxy-2,3,4,5-tetrahydrodipicolinate + H2O (R10147, EC 4.3.3.7). Catalysed by 4-hydroxy-tetrahydrodipicolinate synthase: ESA_00771, ESA_pESA3p05488.
(4) (2S,4S)-4-Hydroxy-2,3,4,5-tetrahydrodipicolinate <=> 2,3,4,5-Tetrahydrodipicolinate. 2,3,4,5-Tetrahydrodipicolinate + NAD+ + H2O <=> (2S,4S)-4-Hydroxy-2,3,4,5-tetrahydrodipicolinate + NADH + H+ (R04198, EC 1.17.1.8). Catalysed by 4-hydroxy-tetrahydrodipicolinate reductase: ESA_03300. Alternatively: 2,3,4,5-Tetrahydrodipicolinate + NADP+ + H2O <=> (2S,4S)-4-Hydroxy-2,3,4,5-tetrahydrodipicolinate + NADPH + H+ (R04199, EC 1.17.1.8). Catalysed by 4-hydroxy-tetrahydrodipicolinate reductase: ESA_03300.
(5) 2,3,4,5-Tetrahydrodipicolinate <=> LL-2,6-Diaminoheptanedioate. Reaction R07613. No gene is listed for this step.
(6) LL-2,6-Diaminoheptanedioate <=> meso-2,6-Diaminoheptanedioate (R02735, EC 5.1.1.7). Catalysed by diaminopimelate epimerase: ESA_03749.
(7) meso-2,6-Diaminoheptanedioate <=> L-Lysine. meso-2,6-Diaminoheptanedioate <=> L-Lysine + CO2 (R00451, EC 4.1.1.20). Catalysed by diaminopimelate decarboxylase: ESA_00463.

## Ornithine-ammonia cycle (module M00978, partly present)
(1) Ammonia <=> L-Glutamine. ATP + L-Glutamate + Ammonia <=> ADP + Orthophosphate + L-Glutamine (R00253, EC 6.3.1.2). Catalysed by glutamine synthetase: ESA_04048.
(2) L-Glutamine <=> Carbamoyl phosphate. 2 ATP + L-Glutamine + HCO3- + H2O <=> 2 ADP + Orthophosphate + L-Glutamate + Carbamoyl phosphate (R00575, EC 6.3.5.5). Catalysed by carbamoyl-phosphate synthase large subunit: ESA_03297; carbamoyl-phosphate synthase small subunit: ESA_03298.
(3) Carbamoyl phosphate <=> L-Citrulline. Carbamoyl phosphate + L-Ornithine <=> Orthophosphate + L-Citrulline (R01398, EC 2.1.3.3). Catalysed by ornithine carbamoyltransferase: ESA_03453, ESA_03472, ESA_03477.
(4) L-Citrulline <=> N-(L-Arginino)succinate. ATP + L-Citrulline + L-Aspartate <=> AMP + Diphosphate + N-(L-Arginino)succinate (R01954, EC 6.3.4.5). Catalysed by argininosuccinate synthase: ESA_03807.
(5) N-(L-Arginino)succinate <=> L-Arginine. N-(L-Arginino)succinate <=> Fumarate + L-Arginine (R01086, EC 4.3.2.1). Catalysed by argininosuccinate lyase: ESA_03806.
(6) L-Arginine <=> CO2 + Ammonia. Reaction R13308. No gene is listed for this step.

## dTDP-L-Rha biosynthesis, Glc-1P => dTDP-L-Rha (module M00793, partly present)
(1) D-Glucose 1-phosphate <=> dTDP-glucose. dTTP + D-Glucose 1-phosphate <=> Diphosphate + dTDP-glucose (R02328, EC 2.7.7.24). Catalysed by glucose-1-phosphate thymidylyltransferase: ESA_01179.
(2) dTDP-glucose <=> dTDP-4-oxo-6-deoxy-D-glucose. dTDP-glucose <=> dTDP-4-oxo-6-deoxy-D-glucose + H2O (R06513, EC 4.2.1.46). Catalysed by dTDP-glucose 4,6-dehydratase: ESA_01178.
(3) dTDP-4-oxo-6-deoxy-D-glucose <=> dTDP-4-dehydro-beta-L-rhamnose. Reaction R06514. No gene is listed for this step.
(4) dTDP-4-dehydro-beta-L-rhamnose <=> dTDP-L-rhamnose. Reaction R02777. No gene is listed for this step.

## Lutein biosynthesis, plants, lycopene => lutein (module M01040, partly present)
(1) Lycopene <=> delta-Carotene. Reaction R06963. No gene is listed for this step.
(2) delta-Carotene <=> alpha-Carotene (R06962, EC 5.5.1.19). Catalysed by lycopene beta-cyclase: ESA_00344.
(3) alpha-Carotene <=> Zeinoxanthin. alpha-Carotene + 2 Reduced ferredoxin + H+ + Oxygen <=> Zeinoxanthin + 2 Oxidized ferredoxin + H2O (R07530, EC 1.14.15.24). Catalysed by beta-carotene 3-hydroxylase: ESA_00341.
(4) Zeinoxanthin <=> Lutein. Reaction R07531. No gene is listed for this step.

## Further reactions
- 3-Oxo-OPC8-CoA <=> OPC6-CoA. OPC6-CoA + Acetyl-CoA <=> CoA + 3-Oxo-OPC8-CoA (R07891, EC 2.3.1.16). Catalysed by acetyl-CoA acyltransferase: ESA_00881, ESA_03715.
- 3-Oxo-OPC6-CoA <=> OPC4-CoA. OPC4-CoA + Acetyl-CoA <=> CoA + 3-Oxo-OPC6-CoA (R07895, EC 2.3.1.16). Catalysed by acetyl-CoA acyltransferase: ESA_00881, ESA_03715.
- 3-Oxo-OPC4-CoA <=> (+)-7-Isojasmonic acid CoA. (+)-7-Isojasmonic acid CoA + Acetyl-CoA <=> CoA + 3-Oxo-OPC4-CoA (R07899, EC 2.3.1.16). Catalysed by acetyl-CoA acyltransferase: ESA_00881, ESA_03715.
- Acetyl-CoA <=> Acetoacetyl-CoA. 2 Acetyl-CoA <=> CoA + Acetoacetyl-CoA (R00238, EC 2.3.1.16, 2.3.1.9). Catalysed by acetyl-CoA C-acetyltransferase: ESA_00447; acetyl-CoA acyltransferase: ESA_00881, ESA_03715.
- trans-Anhydromevalonate 5-phosphate <=> Isopentenyl phosphate. trans-Anhydromevalonate 5-phosphate <=> Isopentenyl phosphate + CO2 (R12895, EC 4.1.1.126). Catalysed by flavin prenyltransferase: ESA_00555, ESA_00905.
- 2-Phosphoglycolate <=> Glycolate. 2-Phosphoglycolate + H2O <=> Glycolate + Orthophosphate (R01334, EC 3.1.3.18). Catalysed by phosphoglycolate phosphatase: ESA_04357.
- Hydrogen peroxide <=> Oxygen. 2 Hydrogen peroxide <=> Oxygen + 2 H2O (R00009, EC 1.11.1.6). Catalysed by catalase: ESA_02146.
- Glycine <=> L-Serine. 5,10-Methylenetetrahydrofolate + Glycine + H2O <=> Tetrahydrofolate + L-Serine (R00945, EC 2.1.2.1). Catalysed by glycine hydroxymethyltransferase: ESA_00711.
- Hydroxypyruvate <=> D-Glycerate. D-Glycerate + NAD+ <=> Hydroxypyruvate + NADH + H+ (R01388, EC 1.1.1.81). Catalysed by glyoxylate/hydroxypyruvate/2-ketogluconate reductase: ESA_04175; glyoxylate/hydroxypyruvate reductase: ESA_02341.
- Hydroxypyruvate <=> D-Glycerate. D-Glycerate + NADP+ <=> Hydroxypyruvate + NADPH + H+ (R01392, EC 1.1.1.79, 1.1.1.81). Catalysed by glyoxylate/hydroxypyruvate/2-ketogluconate reductase: ESA_04175; glyoxylate/hydroxypyruvate reductase: ESA_02341.
- Glycine <=> Ammonia. Glycine + Tetrahydrofolate + NAD+ <=> 5,10-Methylenetetrahydrofolate + Ammonia + CO2 + NADH + H+ (R01221, EC 1.4.1.27). Catalysed by glycine cleavage system P protein (glycine dehydrogenase): ESA_00426; dihydrolipoyl dehydrogenase: ESA_03220; glycine cleavage system T protein (aminomethyltransferase): ESA_00424; glycine cleavage system H protein: ESA_00425.
- 3,4-Dihydroxy-L-phenylalanine <=> 4,5-seco-Dopa. 3,4-Dihydroxy-L-phenylalanine + Oxygen <=> 4,5-seco-Dopa (R08836, EC 1.13.11.-). Catalysed by 4,5-DOPA dioxygenase extradiol: ESA_00370.
- D-Fructose 6-phosphate <=> D-Mannose 6-phosphate. D-Mannose 6-phosphate <=> D-Fructose 6-phosphate (R00772, EC 5.3.1.8). Catalysed by mannose-6-phosphate isomerase: ESA_01679, ESA_01968.
- D-Mannose 6-phosphate <=> D-Mannose 1-phosphate (R01818, EC 5.4.2.8). Catalysed by phosphomannomutase: ESA_01170.
- D-Mannose 1-phosphate <=> GDP-mannose. GTP + D-Mannose 1-phosphate <=> Diphosphate + GDP-mannose (R00885, EC 2.7.7.13). Catalysed by mannose-1-phosphate guanylyltransferase: ESA_01169.
- Anthraniloyl-CoA <=> 2-Methylquinolin-4-ol. Anthraniloyl-CoA + 2 Malonyl-CoA <=> 2-Methylquinolin-4-ol + 3 CO2 + 3 CoA (R12049, EC 2.3.1.-). Catalysed by acyl carrier protein: ESA_02251.
- Indoleglycerol phosphate <=> Indole. Indoleglycerol phosphate <=> Indole + D-Glyceraldehyde 3-phosphate (R02340, EC 4.2.1.20). Catalysed by tryptophan synthase alpha chain: ESA_01558; tryptophan synthase beta chain: ESA_01559.
- L-Methionine <=> S-Adenosyl-L-methionine. Orthophosphate + Diphosphate + S-Adenosyl-L-methionine <=> ATP + L-Methionine + H2O (R00177, EC 2.5.1.6). Catalysed by S-adenosylmethionine synthetase: ESA_00400.
- Canthaxanthin <=> Phoenicoxanthin. Canthaxanthin + 2 Reduced ferredoxin + H+ + Oxygen <=> Phoenicoxanthin + 2 Oxidized ferredoxin + H2O (R07568, EC 1.14.15.24). Catalysed by beta-carotene 3-hydroxylase: ESA_00341.
- Phoenicoxanthin <=> Astaxanthin. Phoenicoxanthin + 2 Reduced ferredoxin + H+ + Oxygen <=> Astaxanthin + 2 Oxidized ferredoxin + H2O (R07572, EC 1.14.15.24). Catalysed by beta-carotene 3-hydroxylase: ESA_00341.
- Prephenate <=> L-Arogenate. Oxaloacetate + L-Arogenate <=> L-Aspartate + Prephenate (R01731, EC 2.6.1.57). Catalysed by aromatic-amino-acid transaminase: ESA_00101.
- L-Arogenate <=> L-Phenylalanine. L-Arogenate <=> L-Phenylalanine + H2O + CO2 (R00691, EC 4.2.1.51). Catalysed by chorismate mutase / prephenate dehydratase: ESA_00656.
- L-Lysine <=> Cadaverine. L-Lysine <=> Cadaverine + CO2 (R00462, EC 4.1.1.18). Catalysed by lysine decarboxylase: ESA_03153.
- L-Glutamate + L-Cysteine => gamma-L-Glutamyl-L-cysteine. ATP + L-Glutamate + L-Cysteine <=> ADP + Orthophosphate + gamma-L-Glutamyl-L-cysteine (R00894, EC 6.3.2.2). Catalysed by glutamate---cysteine ligase: ESA_00579.
- trans,trans-Farnesyl diphosphate <=> di-trans,poly-cis-Undecaprenyl diphosphate. trans,trans-Farnesyl diphosphate + 8 Isopentenyl diphosphate <=> di-trans,poly-cis-Undecaprenyl diphosphate + 8 Diphosphate (R06447, EC 2.5.1.31). Catalysed by undecaprenyl diphosphate synthase: ESA_03168.
- trans,trans-Farnesyl diphosphate <=> all-trans-Octaprenyl diphosphate. trans,trans-Farnesyl diphosphate + 5 Isopentenyl diphosphate <=> all-trans-Octaprenyl diphosphate + 5 Diphosphate (R09248, EC 2.5.1.90). Catalysed by octaprenyl-diphosphate synthase: ESA_03580.
- Acyl-carrier protein + Malonyl-CoA <=> Malonyl-[acyl-carrier protein]. Malonyl-CoA + Acyl-carrier protein <=> CoA + Malonyl-[acyl-carrier protein] (R01626, EC 2.3.1.39). Catalysed by [acyl-carrier-protein] S-malonyltransferase: ESA_02253.
- Acetyl-CoA <=> Malonyl-CoA. ATP + Acetyl-CoA + HCO3- <=> ADP + Orthophosphate + Malonyl-CoA (R00742, EC 6.4.1.2). Catalysed by acetyl-CoA carboxylase, biotin carboxylase subunit: ESA_03645; acetyl-CoA carboxylase carboxyl transferase subunit alpha: ESA_03156; acetyl-CoA carboxylase carboxyl transferase subunit beta: ESA_00900; acetyl-CoA carboxylase biotin carboxyl carrier protein: ESA_03644.
- Acetate <=> Acetyl-CoA. ATP + Acetate + CoA <=> AMP + Diphosphate + Acetyl-CoA (R00235, EC 6.2.1.1). Catalysed by acetyl-CoA synthetase: ESA_00122.
- Propanoyl-CoA + Acetyl-CoA <=> 2-Methylacetoacetyl-CoA. Propanoyl-CoA + Acetyl-CoA <=> CoA + 2-Methylacetoacetyl-CoA (R00927, EC 2.3.1.16). Catalysed by acetyl-CoA acyltransferase: ESA_00881, ESA_03715.
- cis-beta-D-Glucosyl-2-hydroxycinnamate <=> cis-2-Hydroxycinnamate. cis-beta-D-Glucosyl-2-hydroxycinnamate + H2O <=> cis-2-Hydroxycinnamate + D-Glucose (R04998, EC 3.2.1.21). Catalysed by beta-glucosidase: ESA_01107.
- Acetaldehyde <=> Acetate. Acetaldehyde + NADP+ + H2O <=> Acetate + NADPH + H+ (R00711, EC 1.2.1.-). Catalysed by aldehyde dehydrogenase: ESA_01681.
- Malonyl-CoA <=> Dodecanoyl-[acyl-carrier protein]. Malonyl-CoA + Acetyl-CoA <=> Dodecanoyl-[acyl-carrier protein] (R11671). Catalysed by 3-oxoacyl-[acyl-carrier protein] reductase: ESA_01294, ESA_01295, ESA_02252; enoyl-[acyl-carrier protein] reductase I: ESA_01591; [acyl-carrier-protein] S-malonyltransferase: ESA_02253.
- L-Aspartate <=> Oxaloacetate. L-Aspartate + 2-Oxoglutarate <=> Oxaloacetate + L-Glutamate (R00355, EC 2.6.1.1). Catalysed by aspartate aminotransferase: ESA_02414.
- Oxaloacetate <=> Phosphoenolpyruvate. ATP + Oxaloacetate <=> ADP + Phosphoenolpyruvate + CO2 (R00341, EC 4.1.1.49). Catalysed by phosphoenolpyruvate carboxykinase (ATP): ESA_04336.
- Pyruvate <=> Phosphoenolpyruvate. ATP + Pyruvate + H2O <=> AMP + Phosphoenolpyruvate + Orthophosphate (R00199, EC 2.7.9.2). Catalysed by pyruvate, water dikinase: ESA_02102.
- Pyruvate <=> Phosphoenolpyruvate. ATP + Pyruvate <=> ADP + Phosphoenolpyruvate (R00200, EC 2.7.1.40). Catalysed by pyruvate kinase: ESA_01387, ESA_02086.
- Pyruvate <=> Acetyl-CoA. Pyruvate + CoA + NAD+ <=> Acetyl-CoA + CO2 + NADH + H+ (R00209, EC 1.2.1.104). Catalysed by pyruvate dehydrogenase E1 component: ESA_03223; dihydrolipoyl dehydrogenase: ESA_03220; pyruvate dehydrogenase E2 component (dihydrolipoyllysine-residue acetyltransferase): ESA_03222.
- Pyruvate <=> Acetyl-CoA. 2 Reduced ferredoxin + Acetyl-CoA + CO2 + 2 H+ <=> 2 Oxidized ferredoxin + Pyruvate + CoA (R01196, EC 1.2.7.1). Catalysed by pyruvate-ferredoxin/flavodoxin oxidoreductase: ESA_01684.
- 4-Coumarate <=> 4-Hydroxystyrene. 4-Coumarate <=> 4-Hydroxystyrene + CO2 (R02952, EC 4.1.1.102). Catalysed by flavin prenyltransferase: ESA_00555, ESA_00905.
- Sinapyl alcohol <=> Syringyl lignin (R03919, EC 1.11.1.21). Catalysed by catalase-peroxidase: ESA_00379.
- L-Tyrosine <=> 3-(4-Hydroxyphenyl)pyruvate. L-Tyrosine + 2-Oxoglutarate <=> 3-(4-Hydroxyphenyl)pyruvate + L-Glutamate (R00734, EC 2.6.1.1, 2.6.1.57, 2.6.1.9). Catalysed by aspartate aminotransferase: ESA_02414; histidinol-phosphate aminotransferase: ESA_01196; aromatic-amino-acid transaminase: ESA_00101.
- Coniferyl alcohol <=> Guaiacyl lignin (R02596, EC 1.11.1.21). Catalysed by catalase-peroxidase: ESA_00379.
- 4-Coumaryl alcohol <=> p-Hydroxyphenyl lignin (R04007, EC 1.11.1.21). Catalysed by catalase-peroxidase: ESA_00379.
- all-trans-Neurosporene <=> beta-Zeacarotene (R04801, EC 5.5.1.19). Catalysed by lycopene beta-cyclase: ESA_00344.
- Dimethylallyl diphosphate <=> tRNA containing 6-isopentenyladenosine. Dimethylallyl diphosphate + tRNA adenine <=> Diphosphate + tRNA containing 6-isopentenyladenosine (R01122, EC 2.5.1.75). Catalysed by tRNA dimethylallyltransferase: ESA_00181.
- Dimethylallyl diphosphate <=> 1-Hydroxy-2-methyl-2-butenyl 4-diphosphate. Dimethylallyl diphosphate + 2 Oxidized ferredoxin + H2O <=> 1-Hydroxy-2-methyl-2-butenyl 4-diphosphate + 2 Reduced ferredoxin + 2 H+ (R08210, EC 1.17.7.4). Catalysed by 4-hydroxy-3-methylbut-2-en-1-yl diphosphate reductase: ESA_03309.
- Menaquinone <=> Menaquinol. Menaquinone + H+ + NADH <=> Menaquinol + NAD+ (R02964, EC 1.6.5.2). Catalysed by NAD(P)H dehydrogenase (quinone): ESA_01483; NAD(P)H dehydrogenase (quinone): ESA_02370; NAD(P)H dehydrogenase (quinone): ESA_00217.
- Isochorismate <=> (2S,3S)-2,3-Dihydro-2,3-dihydroxybenzoate. Isochorismate + H2O <=> (2S,3S)-2,3-Dihydro-2,3-dihydroxybenzoate + Pyruvate (R03037, EC 3.3.2.1). Catalysed by bifunctional isochorismate lyase / aryl carrier protein: ESA_00798.
- (2S,3S)-2,3-Dihydro-2,3-dihydroxybenzoate <=> 2,3-Dihydroxybenzoate. (2S,3S)-2,3-Dihydro-2,3-dihydroxybenzoate + NAD+ <=> 2,3-Dihydroxybenzoate + NADH + H+ (R01505, EC 1.3.1.28). Catalysed by 2,3-dihydro-2,3-dihydroxybenzoate dehydrogenase: ESA_00799.
- 2,3-Dihydroxybenzoate <=> Enterochelin. 6 ATP + 3 2,3-Dihydroxybenzoate + 3 L-Serine <=> Enterochelin + 6 AMP + 6 Diphosphate (R07644, EC 6.3.2.14). Catalysed by bifunctional isochorismate lyase / aryl carrier protein: ESA_00798; enterobactin synthetase component D / holo-[acyl-carrier protein] synthase: ESA_02731; 2,3-dihydroxybenzoate---[aryl-carrier protein] ligase: ESA_00797; L-serine---[L-seryl-carrier protein] ligase: ESA_02727.
- Phylloquinol <=> Phylloquinone. Phylloquinone + NADH + H+ <=> Phylloquinol + NAD+ (R03816, EC 1.6.5.2). Catalysed by NAD(P)H dehydrogenase (quinone): ESA_01483; NAD(P)H dehydrogenase (quinone): ESA_02370; NAD(P)H dehydrogenase (quinone): ESA_00217.
- (S)-2-Acetolactate <=> (R)-Acetoin. (S)-2-Acetolactate <=> (R)-Acetoin + CO2 (R02948, EC 4.1.1.5). Catalysed by acetolactate decarboxylase: ESA_00860.
- Diacetyl <=> (S)-Acetoin. Diacetyl + NADH + H+ <=> (S)-Acetoin + NAD+ (R09078, EC 1.1.1.304). Catalysed by meso-butanediol dehydrogenase / (S,S)-butanediol dehydrogenase / diacetyl reductase: ESA_00862; meso-butanediol dehydrogenase / (S,S)-butanediol dehydrogenase / diacetyl reductase: ESA_01866.
- L-Valine <=> 3-Methyl-2-oxobutanoic acid. L-Valine + Pyruvate <=> 3-Methyl-2-oxobutanoic acid + L-Alanine (R01215, EC 2.6.1.66). Catalysed by valine--pyruvate aminotransferase: ESA_04155; alanine-synthesizing transaminase: ESA_00929.
- 2-Oxoglutarate <=> Succinyl-CoA. 2-Oxoglutarate + CoA + NAD+ <=> Succinyl-CoA + CO2 + NADH + H+ (R08549, EC 1.2.1.105). Catalysed by 2-oxoglutarate dehydrogenase E1 component: ESA_02622; dihydrolipoyl dehydrogenase: ESA_03220; 2-oxoglutarate dehydrogenase E2 component (dihydrolipoamide succinyltransferase): ESA_02621.
- L-Glutamate <=> 2-Oxoglutarate. 2 L-Glutamate + NADP+ <=> L-Glutamine + 2-Oxoglutarate + NADPH + H+ (R00114, EC 1.4.1.13). Catalysed by glutamate synthase (NADPH) large chain: ESA_03606; glutamate synthase (NADPH) small chain: ESA_03607.
- L-Glutamate <=> L-Glutamyl 5-phosphate. ATP + L-Glutamate <=> ADP + L-Glutamyl 5-phosphate (R00239, EC 2.7.2.11). Catalysed by glutamate 5-kinase: ESA_03110.
- L-Glutamate <=> N-Acetyl-L-glutamate. Acetyl-CoA + L-Glutamate <=> CoA + N-Acetyl-L-glutamate (R00259, EC 2.3.1.1). Catalysed by amino-acid N-acetyltransferase: ESA_00491.
- N-Acetyl-L-glutamate <=> N-Acetyl-L-glutamate 5-phosphate. ATP + N-Acetyl-L-glutamate <=> ADP + N-Acetyl-L-glutamate 5-phosphate (R02649, EC 2.7.2.8). Catalysed by acetylglutamate kinase: ESA_03808.
- Uroporphyrinogen I <=> Coproporphyrinogen I. Uroporphyrinogen I <=> Coproporphyrinogen I + 4 CO2 (R04972, EC 4.1.1.37). Catalysed by uroporphyrinogen decarboxylase: ESA_03676.
- Heme <=> Heme O. Heme + H2O + trans,trans-Farnesyl diphosphate <=> Heme O + Diphosphate (R07411, EC 2.5.1.141). Catalysed by heme o synthase: ESA_02874.
- 3-Phospho-D-glycerate <=> 3-Phospho-D-glyceroyl phosphate. ATP + 3-Phospho-D-glycerate <=> ADP + 3-Phospho-D-glyceroyl phosphate (R01512, EC 2.7.2.3). Catalysed by phosphoglycerate kinase: ESA_00409.
- 3-Phospho-D-glycerate <=> 3-Phosphonooxypyruvate. 3-Phospho-D-glycerate + NAD+ <=> 3-Phosphonooxypyruvate + NADH + H+ (R01513, EC 1.1.1.95). Catalysed by D-3-phosphoglycerate dehydrogenase / 2-oxoglutarate reductase: ESA_00416.
- L-Serine <=> Pyruvate. L-Serine <=> Pyruvate + Ammonia (R00220, EC 4.3.1.17, 4.3.1.19). Catalysed by L-serine dehydratase: ESA_00507, ESA_01439; threonine dehydratase: ESA_03784.
- L-Serine <=> O-Phospho-L-serine. O-Phospho-L-serine + H2O <=> L-Serine + Orthophosphate (R00582, EC 3.1.3.3). Catalysed by phosphoserine phosphatase: ESA_03364.
- O-Phospho-L-serine <=> 3-Phosphonooxypyruvate. O-Phospho-L-serine + 2-Oxoglutarate <=> 3-Phosphonooxypyruvate + L-Glutamate (R04173, EC 2.6.1.52). Catalysed by phosphoserine aminotransferase: ESA_02437.
- L-Serine <=> L-Cysteine. L-Serine + Hydrogen sulfide <=> L-Cysteine + H2O (R00891, EC 4.2.1.22). Catalysed by cystathionine beta-synthase: ESA_02767.
- L-Serine <=> L-Cystathionine. L-Serine + L-Homocysteine <=> L-Cystathionine + H2O (R01290, EC 4.2.1.22). Catalysed by cystathionine beta-synthase: ESA_02767.
- L-Cystathionine <=> L-Cysteine. L-Cystathionine + H2O <=> L-Cysteine + Ammonia + 2-Oxobutanoate (R01001, EC 4.4.1.1). Catalysed by cystathionine gamma-lyase: ESA_02766.
- L-Cystathionine <=> L-Homocysteine. L-Cystathionine + H2O <=> L-Homocysteine + Ammonia + Pyruvate (R01286, EC 4.4.1.13). Catalysed by cysteine-S-conjugate beta-lyase: ESA_01364, ESA_01979.
- L-Homocysteine <=> L-Methionine. 5-Methyltetrahydrofolate + L-Homocysteine <=> Tetrahydrofolate + L-Methionine (R00946, EC 2.1.1.13). Catalysed by 5-methyltetrahydrofolate--homocysteine methyltransferase: ESA_00058.
- 2-(2'-Methylthio)ethylmalic acid <=> 3-(2'-Methylthio)ethylmalic acid (R08620, EC 4.2.1.170). Catalysed by 3-isopropylmalate/(R)-2-methylmalate dehydratase large subunit: ESA_03266.
- 2-Oxo-5-methylthiopentanoic acid <=> Homomethionine. 2-Oxo-5-methylthiopentanoic acid + L-Amino acid <=> Homomethionine + 2-Oxo acid (R08622, EC 2.6.1.-). Catalysed by branched-chain amino acid aminotransferase: ESA_03786.
- L-Homocysteine <=> L-Methionine. 5-Methyltetrahydropteroyltri-L-glutamate + L-Homocysteine <=> Tetrahydropteroyltri-L-glutamate + L-Methionine (R04405, EC 2.1.1.14). Catalysed by 5-methyltetrahydropteroyltriglutamate--homocysteine methyltransferase: ESA_03731.
- L-Homocysteine <=> L-Methionine. S-Methyl-L-methionine + L-Homocysteine <=> 2 L-Methionine (R11063, EC 2.1.1.10). Catalysed by homocysteine S-methyltransferase: ESA_02943.
- D-Glycerate <=> 2-Phospho-D-glycerate. D-Glycerate + ATP <=> 2-Phospho-D-glycerate + ADP (R08572, EC 2.7.1.165). Catalysed by glycerate 2-kinase: ESA_02789.
- 2-Phospho-D-glycerate <=> Phosphoenolpyruvate. 2-Phospho-D-glycerate <=> Phosphoenolpyruvate + H2O (R00658, EC 4.2.1.11). Catalysed by enolase 1/2/3: ESA_00523.
- 2-Phospho-D-glycerate <=> 3-Phospho-D-glycerate (R01518, EC 5.4.2.11, 5.4.2.12). Catalysed by 2,3-bisphosphoglycerate-dependent phosphoglycerate mutase: ESA_02590; 2,3-bisphosphoglycerate-independent phosphoglycerate mutase: ESA_04115; 2,3-bisphosphoglycerate-dependent phosphoglycerate mutase: ESA_03343.
- Ammonia <=> Carbamoyl phosphate. ATP + Ammonia + HCO3- <=> ADP + Carbamoyl phosphate + H2O (R00150, EC 2.7.2.2). Catalysed by carbamate kinase: ESA_03476.
- Ammonia <=> L-Glutamine. L-Glutamine + H2O <=> L-Glutamate + Ammonia (R00256, EC 3.5.1.2, 6.3.5.5). Catalysed by glutaminase: ESA_01818; carbamoyl-phosphate synthase large subunit: ESA_03297; carbamoyl-phosphate synthase small subunit: ESA_03298.
- L-Proline <=> (S)-1-Pyrroline-5-carboxylate. L-Proline + NAD+ <=> (S)-1-Pyrroline-5-carboxylate + NADH + H+ (R01248, EC 1.5.1.2). Catalysed by pyrroline-5-carboxylate reductase: ESA_02919.
- L-Proline <=> (S)-1-Pyrroline-5-carboxylate. L-Proline + NADP+ <=> (S)-1-Pyrroline-5-carboxylate + NADPH + H+ (R01251, EC 1.5.1.2). Catalysed by pyrroline-5-carboxylate reductase: ESA_02919.
- L-Proline <=> (S)-1-Pyrroline-5-carboxylate. L-Proline + Quinone <=> (S)-1-Pyrroline-5-carboxylate + Hydroquinone (R01253, EC 1.5.5.2). Catalysed by RHH-type transcriptional regulator, proline utilization regulon repressor / proline dehydrogenase / delta 1-pyrroline-5-carboxylate dehydrogenase: ESA_02357.
- ATP + Glycerol <=> ADP + sn-Glycerol 3-phosphate (R00847, EC 2.7.1.30). Catalysed by glycerol kinase: ESA_03835.
- ATP + Glycerone <=> ADP + Glycerone phosphate (R01011, EC 2.7.1.29). Catalysed by triose/dihydroxyacetone kinase / FAD-AMP lyase (cyclizing): ESA_03459.
- Phosphatidate <=> CDP-diacylglycerol. CDP-diacylglycerol + H2O <=> CMP + Phosphatidate (R01797, EC 3.6.1.26). Catalysed by CDP-diacylglycerol pyrophosphatase: ESA_04129.
- CDP-diacylglycerol <=> Phosphatidylserine. CDP-diacylglycerol + L-Serine <=> CMP + Phosphatidylserine (R01800, EC 2.7.8.8). Catalysed by CDP-diacylglycerol---serine O-phosphatidyltransferase: ESA_00675.
- Phosphatidylserine <=> Phosphatidylethanolamine. Phosphatidylserine <=> Phosphatidylethanolamine + CO2 (R02055, EC 4.1.1.65). Catalysed by phosphatidylserine decarboxylase: ESA_00168.
- Phosphatidate <=> CDP-diacylglycerol. CTP + Phosphatidate <=> Diphosphate + CDP-diacylglycerol (R01799, EC 2.7.7.41). Catalysed by phosphatidate cytidylyltransferase: ESA_03167.
- Phosphatidate <=> 1-Acyl-sn-glycerol 3-phosphate. Phosphatidate + CoA <=> 1-Acyl-sn-glycerol 3-phosphate + Acyl-CoA (R02241, EC 2.3.1.51). Catalysed by 1-acyl-sn-glycerol-3-phosphate acyltransferase: ESA_00383.
- 1,2-Diacyl-sn-glycerol <=> Phosphatidate. ATP + 1,2-Diacyl-sn-glycerol <=> ADP + Phosphatidate (R02240, EC 2.7.1.107). Catalysed by diacylglycerol kinase (ATP): ESA_00088.
